One subsystem of B_fragilis_NCTC9343 (cumbof/muODE), a genome-scale metabolic model of an organism or community that the file does not name: 3 reactions and 6 genes.

1. 2-alpha-L-FUcopyranosyl-beta-D-galactoside fucohydrolase, EC 3.2.1.63
   H2O + Methyl-2-alpha-L-fucopyranosyl-beta-D-galactoside -> L-Fucose + Methyl beta-D-galactoside  (cytosol)
   Genes: NC_003228_3_1704 or NC_003228_3_3014 or NC_003228_3_3134 or NC_003228_3_4186 or NC_003228_3_542 or NC_003228_3_631

2. 1,2-alpha-L-fucosidase (HMO), EC 3.2.1.63
   H2O + 2-Fucosyllactose-c0 -> LACT + L-Fucose  (cytosol)
   Genes: NC_003228_3_1704 or NC_003228_3_3014 or NC_003228_3_3134 or NC_003228_3_4186 or NC_003228_3_542 or NC_003228_3_631

3. 1,2-alpha-L-fucosidase, EC 3.2.1.63
   H2O + Difucosyllactose-c0 -> L-Fucose + 3-fucosyllactose-c0  (cytosol)
   Genes: NC_003228_3_1704 or NC_003228_3_3014 or NC_003228_3_3134 or NC_003228_3_4186 or NC_003228_3_542 or NC_003228_3_631

Genes: NC_003228_3_1704, NC_003228_3_3014, NC_003228_3_3134, NC_003228_3_4186, NC_003228_3_542, NC_003228_3_631

Subsystem: 2FLHYD